Valine, leucine and isoleucine degradation in Heyndrickxia coagulans DSM 1 = ATCC 7050
Subsystem of 1121088.10 (emmamglass/ProbioticsAndWomensHealth), a genome-scale metabolic model of Heyndrickxia coagulans DSM 1 = ATCC 7050. It holds 20 reactions and 21 genes.
The model file names no subsystems; reactions are grouped by the subsystem or pathway that their identifiers have in BiGG, VMH, KEGG or MetaCyc, so a group may be only a fragment of its pathway.
Gene identifiers with a prefix, such as rhj:HZY79_16025, appear to be sequence matches in KEGG and can belong to other species.

1. 3-Hydroxy-2-methylpropanoate:NAD+ oxidoreductase, EC 1.1.1.31, 1.1.1.35
   (2R)-3-hydroxy-2-methylpropanoate + NAD <=> (2S)-2-methyl-3-oxopropanoate + NADH + H+  (cytosol)
   Genes: rhj:HZY79_16025 or bck:BCO26_1429 or bcoa:BF29_3106 or bcoa:BF29_3459

2. (R)-Methylmalonyl-Coa Coa-Carbonylmutase, EC 5.4.99.2
   L-methylmalonyl-CoA <=> Succinyl-CoA  (cytosol)
   Genes: pmad:BAY61_27500 or pfla:Pflav_041560

3. L-Valine:NAD+ oxidoreductase(deaminating), EC 1.4.1.-, 1.4.1.23, 1.4.1.9
   L-Valine + H2O + NAD <=> 3-Methyl-2-oxobutanoate + NADH + NH3 + H+  (cytosol)
   Genes: bcoa:BF29_695

4. Valine Transaminase, EC 2.6.1.42, 2.6.1.6
   2-Oxoglutarate + L-Valine <=> L-Glutamate + 3-Methyl-2-oxobutanoate  (cytosol)
   Genes: bcoa:BF29_2164

5. Isoleucine Transaminase, EC 2.6.1.42
   2-Oxoglutarate + L-Isoleucine <=> L-Glutamate + 3MOP  (cytosol)
   Genes: bcoa:BF29_2164

6. BRANCHED-CHAINAMINOTRANSFERLEU-RXN, EC 2.6.1.42, 2.6.1.6, 2.6.1.67
   2-Oxoglutarate + L-Leucine <=> L-Glutamate + 4MOP  (cytosol)
   Genes: bcoa:BF29_2164

7. L-3-Amino-isobutanoate:2-oxoglutarate aminotransferase, EC 2.6.1.22
   L-3-Amino-isobutyrate + 2-Oxoglutarate <=> L-Glutamate + 3-Oxo-2-methylpropanoate  (cytosol)
   Genes: bcoa:BF29_1640

8. (S)-Methylmalonate semialdehyde:NAD+ oxidoreductase, EC 1.2.1.3
   3-Oxo-2-methylpropanoate + H2O + NAD <=> Methylmalonate + NADH + 2 H+  (cytosol)
   Genes: bcoa:BF29_303

9. L-leucine:NAD+ oxidoreductase(deaminating), EC 1.4.1.9
   L-Leucine + H2O + NAD <=> 4MOP + NADH + NH3 + H+  (cytosol)
   Genes: bcoa:BF29_695

10. 3-methyl-2-oxobutanoate dehydrogenase, 4-Methyl-2-oxopentanoate transforming, EC 1.2.4.4
   TPP + H+ + 4MOP <=> 3-Methyl-1-hydroxybutyl-TPP + CO2  (cytosol)
   Genes: bcoa:BF29_693 or psub:Pelsub_P0923 or sta:STHERM_c19760 or bck:BCO26_1638

11. 3-methyl-2-oxobutanoate dehydrogenase, 3-Methyl-2-oxopentanoate transforming, EC 1.2.4.4
   TPP + H+ + 3MOP <=> 2-Methyl-1-hydroxybutyl-TPP + CO2  (cytosol)
   Genes: bcoa:BF29_693 or psub:Pelsub_P0923 or sta:STHERM_c19760 or bck:BCO26_1638

12. 3-methyl-2-oxobutanoate dehydrogenase, EC 1.2.4.4
   TPP + H+ + 3-Methyl-2-oxobutanoate <=> CO2 + 2-Methyl-1-hydroxypropyl-TPP  (cytosol)
   Genes: bcoa:BF29_693 or psub:Pelsub_P0923 or sta:STHERM_c19760 or bck:BCO26_1638

13. 3-methyl-2-oxobutanoate dehydrogenase, 2-Methyl-1-hydroxypropyl-ThPP transforming, EC 1.2.4.4
   2-Methyl-1-hydroxypropyl-TPP + Lipoamide <=> TPP + S-(2-Methylpropionyl)-dihydrolipoamide  (cytosol)
   Genes: bcoa:BF29_693 or psub:Pelsub_P0923 or sta:STHERM_c19760 or bck:BCO26_1638

14. Dihydrolipoyllysine-Residue (2-Methylpropanoyl)Transferase, Isobutyryl-Coa Forming, EC 2.3.1.168
   S-(2-Methylpropionyl)-dihydrolipoamide + CoA <=> Isobutyryl-CoA + Dihydrolipoamide  (cytosol)
   Genes: bcoa:BF29_691

15. Isovaleryl-Coa Dehydrogenase, EC 1.3.8.4, 1.3.99.10, 1.3.99.3
   Isovaleryl-CoA + FAD <=> Dimethylacryloyl-CoA + FADH2  (cytosol)
   Genes: bcoa:BF29_2706 or fre:Franean1_4497

16. Enoyl-Coa Hydratase, 3-Hydroxyisovaleryl-Coa Forming, EC 4.2.1.17
   H2O + Dimethylacryloyl-CoA <=> 3-Hydroxyisovaleryl-CoA  (cytosol)
   Genes: dex:HWD60_13890

17. (2S,3S)-3-hydroxy-2-methylbutanoyl-CoA:NAD+ oxidoreductase, EC 1.1.1.178, 1.1.1.35
   2-methyl-3-hydroxy-butyryl-CoA + NAD <=> NADH + H+ + 2-Methylacetoacetyl-CoA  (cytosol)
   Genes: vig:BKP57_16440 or bcoa:BF29_3106

18. Acetyl-Coa C-Acyltransferase, EC 2.3.1.16, 2.3.1.9
   2-Methylacetoacetyl-CoA + CoA <=> Acetyl-CoA + Propionyl-CoA  (cytosol)
   Genes: bcoa:BF29_435 or bcoa:BF29_1306

19. (S)-3-Hydroxyisobutyryl-CoA hydro-lyase, EC 4.2.1.17
   Methacrylyl-CoA + H2O <=> (S)-3-Hydroxyisobutyryl-CoA  (cytosol)
   Genes: dex:HWD60_13890

20. Unsaturated Acyl-Coa Hydratase, EC 4.2.1.17
   2-methyl-3-hydroxy-butyryl-CoA <=> Tiglyl-CoA + H2O  (cytosol)
   Genes: dex:HWD60_13890

Genes: rhj:HZY79_16025, bck:BCO26_1429, bcoa:BF29_3106, bcoa:BF29_3459, bcoa:BF29_303, pmad:BAY61_27500, pfla:Pflav_041560, bcoa:BF29_695, bcoa:BF29_2706, fre:Franean1_4497, bcoa:BF29_2164, bcoa:BF29_691, bcoa:BF29_693, psub:Pelsub_P0923, sta:STHERM_c19760, bck:BCO26_1638, bcoa:BF29_435, bcoa:BF29_1306, vig:BKP57_16440, bcoa:BF29_1640, dex:HWD60_13890